One subsystem of ecMouseGEM_batch (ecModels, model), a genome-scale metabolic model of an organism that the file does not name: 109 reactions and 21 genes.

- H+ [endoplasmic reticulum] + NADPH [endoplasmic reticulum] + O2 [endoplasmic reticulum] + pregnenolone [endoplasmic reticulum] + 2.1701e-06 prot_P27786 [cytosol] => 17alpha-hydroxypregnenolone [endoplasmic reticulum] + H2O [endoplasmic reticulum] + NADP+ [endoplasmic reticulum]. (No1), encoded by Cyp17a1.
- 17alpha-hydroxypregnenolone + NADPH + O2 => pmet_MA-R01960 in the endoplasmic reticulum. (arm), encoded by Bco2 or Cyp17a1.
- 0.052411 prot_Q99NF1 [cytosol] + pmet_MA-R01960 [endoplasmic reticulum] => acetate [endoplasmic reticulum] + dehydroepiandrosterone [endoplasmic reticulum] + H2O [endoplasmic reticulum] + NADP+ [endoplasmic reticulum]. (No1), encoded by Bco2.
- acetate + dehydroepiandrosterone + H2O + NADP+ => pmet_MA-R01960_REV in the endoplasmic reticulum. (reversible) (arm), encoded by Bco2 or Cyp17a1.
- 0.052411 prot_Q99NF1 [cytosol] + pmet_MA-R01960_REV [endoplasmic reticulum] => 17alpha-hydroxypregnenolone [endoplasmic reticulum] + NADPH [endoplasmic reticulum] + O2 [endoplasmic reticulum]. (reversible) (No1), encoded by Bco2.
- 2.1701e-06 prot_P27786 [cytosol] + pmet_MA-R01960_REV [endoplasmic reticulum] => 17alpha-hydroxypregnenolone [endoplasmic reticulum] + NADPH [endoplasmic reticulum] + O2 [endoplasmic reticulum]. (reversible) (No2), encoded by Cyp17a1.
- dehydroepiandrosterone + NAD+ => pmet_MA-R01968 in the endoplasmic reticulum. (arm), encoded by Hsd3b1 or Hsd3b6.
- 5.6805e-08 prot_P24815 [cytosol] + pmet_MA-R01968 [endoplasmic reticulum] => 5-androstene-3,17-dione [endoplasmic reticulum] + H+ [endoplasmic reticulum] + NADH [endoplasmic reticulum]. (No1), encoded by Hsd3b1.
- 5-androstene-3,17-dione + H+ + NAD+ => pmet_MA-R01971 in the endoplasmic reticulum. (arm), encoded by Hsd3b1 or Hsd3b6.
- 0.0023148 prot_P24815 [cytosol] + pmet_MA-R01971 [endoplasmic reticulum] => 4-androstene-3,17-dione [endoplasmic reticulum] + NADH [endoplasmic reticulum]. (No1), encoded by Hsd3b1.
- 4-androstene-3,17-dione + H+ + NADPH => pmet_MA-R01974 in the endoplasmic reticulum. (arm), encoded by Akr1c6 or H2-Ke6 or Hsd17b1 or Hsd17b11 or Hsd17b12 or Hsd17b2 or Hsd17b3 or Hsd17b6 or Hsd17b7.
- 8.1699e-06 prot_P70694 [cytosol] + pmet_MA-R01974 [endoplasmic reticulum] => NADP+ [endoplasmic reticulum] + testosterone [endoplasmic reticulum]. (No1), encoded by Akr1c6.
- H+ + NADPH + testosterone => pmet_MA-R01977 in the endoplasmic reticulum. (arm), encoded by Srd5a1 or Srd5a2 or Srd5a3.
- 0.0017361 prot_Q68FF9 [cytosol] + pmet_MA-R01977 [endoplasmic reticulum] => 5-alpha-dihydrotestosterone [endoplasmic reticulum] + NADP+ [endoplasmic reticulum]. (No1), encoded by Srd5a1.
- 5-alpha-dihydrotestosterone + NADH => pmet_MA-R02024 in the endoplasmic reticulum. (arm), encoded by Hsd3b1 or Hsd3b6.
- 0.00016835 prot_P24815 [cytosol] + pmet_MA-R02024 [endoplasmic reticulum] => androstenediol [endoplasmic reticulum] + H+ [endoplasmic reticulum] + NAD+ [endoplasmic reticulum]. (No1), encoded by Hsd3b1.
- androstenediol + H+ + NAD+ => pmet_MA-R02024_REV in the endoplasmic reticulum. (reversible) (arm), encoded by Hsd3b1 or Hsd3b6.
- 0.0023148 prot_P24815 [cytosol] + pmet_MA-R02024_REV [endoplasmic reticulum] => 5-alpha-dihydrotestosterone [endoplasmic reticulum] + NADH [endoplasmic reticulum]. (reversible) (No1), encoded by Hsd3b1.
- 5-alpha-dihydrotestosterone [endoplasmic reticulum] + H+ [endoplasmic reticulum] + sulfate [endoplasmic reticulum] + 4.2867e-05 prot_P50427 [cytosol] => H2O [endoplasmic reticulum] + 5alpha-dihydrotestosterone-sulfate [endoplasmic reticulum]. Steryl-Sulfatase (No1), encoded by Sts.
- H2O [endoplasmic reticulum] + 5alpha-dihydrotestosterone-sulfate [endoplasmic reticulum] + 4.2867e-05 prot_P50427 [cytosol] => 5-alpha-dihydrotestosterone [endoplasmic reticulum] + H+ [endoplasmic reticulum] + sulfate [endoplasmic reticulum]. Steryl-Sulfatase (reversible) (No1), encoded by Sts.
- androsterone [endoplasmic reticulum] + H+ [endoplasmic reticulum] + sulfate [endoplasmic reticulum] + 4.2867e-05 prot_P50427 [cytosol] => H2O [endoplasmic reticulum] + androsterone sulfate [endoplasmic reticulum]. Steryl-Sulfatase (No1), encoded by Sts.
- H2O [endoplasmic reticulum] + androsterone sulfate [endoplasmic reticulum] + 4.2867e-05 prot_P50427 [cytosol] => androsterone [endoplasmic reticulum] + H+ [endoplasmic reticulum] + sulfate [endoplasmic reticulum]. Steryl-Sulfatase (reversible) (No1), encoded by Sts.
- 0.0023148 prot_O35469 [cytosol] + pmet_MA-R02024_REV [endoplasmic reticulum] => 5-alpha-dihydrotestosterone [endoplasmic reticulum] + NADH [endoplasmic reticulum]. (reversible) (No2), encoded by Hsd3b6.
- 0.00016835 prot_O35469 [cytosol] + pmet_MA-R02024 [endoplasmic reticulum] => androstenediol [endoplasmic reticulum] + H+ [endoplasmic reticulum] + NAD+ [endoplasmic reticulum]. (No2), encoded by Hsd3b6.
- 0.0017361 prot_Q99N99 [cytosol] + pmet_MA-R01977 [endoplasmic reticulum] => 5-alpha-dihydrotestosterone [endoplasmic reticulum] + NADP+ [endoplasmic reticulum]. (No2), encoded by Srd5a2.
- 0.0017361 prot_Q9WUP4 [cytosol] + pmet_MA-R01977 [endoplasmic reticulum] => 5-alpha-dihydrotestosterone [endoplasmic reticulum] + NADP+ [endoplasmic reticulum]. (No3), encoded by Srd5a3.
- 6.6138e-05 prot_P50171 [cytosol] + pmet_MA-R01974 [endoplasmic reticulum] => NADP+ [endoplasmic reticulum] + testosterone [endoplasmic reticulum]. (No2), encoded by H2-Ke6.
- 6.6138e-05 prot_P51656 [cytosol] + pmet_MA-R01974 [endoplasmic reticulum] => NADP+ [endoplasmic reticulum] + testosterone [endoplasmic reticulum]. (No3), encoded by Hsd17b1.
- 6.6138e-05 prot_Q9EQ06 [cytosol] + pmet_MA-R01974 [endoplasmic reticulum] => NADP+ [endoplasmic reticulum] + testosterone [endoplasmic reticulum]. (No4), encoded by Hsd17b11.
- 6.6138e-05 prot_O70503 [cytosol] + pmet_MA-R01974 [endoplasmic reticulum] => NADP+ [endoplasmic reticulum] + testosterone [endoplasmic reticulum]. (No5), encoded by Hsd17b12.
- 6.6138e-05 prot_P51658 [cytosol] + pmet_MA-R01974 [endoplasmic reticulum] => NADP+ [endoplasmic reticulum] + testosterone [endoplasmic reticulum]. (No6), encoded by Hsd17b2.
- 6.6138e-05 prot_P70385 [cytosol] + pmet_MA-R01974 [endoplasmic reticulum] => NADP+ [endoplasmic reticulum] + testosterone [endoplasmic reticulum]. (No7), encoded by Hsd17b3.
- 6.6138e-05 prot_Q9R092 [cytosol] + pmet_MA-R01974 [endoplasmic reticulum] => NADP+ [endoplasmic reticulum] + testosterone [endoplasmic reticulum]. (No8), encoded by Hsd17b6.
- 0.00038052 prot_O88736 [cytosol] + pmet_MA-R01974 [endoplasmic reticulum] => NADP+ [endoplasmic reticulum] + testosterone [endoplasmic reticulum]. (No9), encoded by Hsd17b7.
- 4-androstene-3,17-dione + H+ + NADPH => pmet_MA-R02015 in the endoplasmic reticulum. (arm), encoded by Srd5a1 or Srd5a2 or Srd5a3.
- 0.0017361 prot_Q68FF9 [cytosol] + pmet_MA-R02015 [endoplasmic reticulum] => 5alpha-androstane-3,17-dione [endoplasmic reticulum] + NADP+ [endoplasmic reticulum]. (No1), encoded by Srd5a1.
- 5alpha-androstane-3,17-dione [endoplasmic reticulum] + H+ [endoplasmic reticulum] + NADH [endoplasmic reticulum] + 6.7751e-06 prot_P70694 [cytosol] => androsterone [endoplasmic reticulum] + NAD+ [endoplasmic reticulum]. (No1), encoded by Akr1c6.
- 5alpha-androstane-3,17-dione [endoplasmic reticulum] + H+ [endoplasmic reticulum] + NADPH [endoplasmic reticulum] + 8.1699e-06 prot_P70694 [cytosol] => androsterone [endoplasmic reticulum] + NADP+ [endoplasmic reticulum]. (No1), encoded by Akr1c6.
- 5alpha-androstane-3,17-dione + NADP+ => pmet_MA-R02015_REV in the endoplasmic reticulum. (reversible) (arm), encoded by Srd5a1 or Srd5a2 or Srd5a3.
- 0.0011111 prot_Q68FF9 [cytosol] + pmet_MA-R02015_REV [endoplasmic reticulum] => 4-androstene-3,17-dione [endoplasmic reticulum] + H+ [endoplasmic reticulum] + NADPH [endoplasmic reticulum]. (reversible) (No1), encoded by Srd5a1.
- 0.0011111 prot_Q99N99 [cytosol] + pmet_MA-R02015_REV [endoplasmic reticulum] => 4-androstene-3,17-dione [endoplasmic reticulum] + H+ [endoplasmic reticulum] + NADPH [endoplasmic reticulum]. (reversible) (No2), encoded by Srd5a2.
- 0.0011111 prot_Q9WUP4 [cytosol] + pmet_MA-R02015_REV [endoplasmic reticulum] => 4-androstene-3,17-dione [endoplasmic reticulum] + H+ [endoplasmic reticulum] + NADPH [endoplasmic reticulum]. (reversible) (No3), encoded by Srd5a3.
- 0.0017361 prot_Q99N99 [cytosol] + pmet_MA-R02015 [endoplasmic reticulum] => 5alpha-androstane-3,17-dione [endoplasmic reticulum] + NADP+ [endoplasmic reticulum]. (No2), encoded by Srd5a2.
- 0.0017361 prot_Q9WUP4 [cytosol] + pmet_MA-R02015 [endoplasmic reticulum] => 5alpha-androstane-3,17-dione [endoplasmic reticulum] + NADP+ [endoplasmic reticulum]. (No3), encoded by Srd5a3.
- 0.0023148 prot_O35469 [cytosol] + pmet_MA-R01971 [endoplasmic reticulum] => 4-androstene-3,17-dione [endoplasmic reticulum] + NADH [endoplasmic reticulum]. (No2), encoded by Hsd3b6.
- 5.6805e-08 prot_O35469 [cytosol] + pmet_MA-R01968 [endoplasmic reticulum] => 5-androstene-3,17-dione [endoplasmic reticulum] + H+ [endoplasmic reticulum] + NADH [endoplasmic reticulum]. (No2), encoded by Hsd3b6.
- 2.1701e-06 prot_P27786 [cytosol] + pmet_MA-R01960 [endoplasmic reticulum] => acetate [endoplasmic reticulum] + dehydroepiandrosterone [endoplasmic reticulum] + H2O [endoplasmic reticulum] + NADP+ [endoplasmic reticulum]. (No2), encoded by Cyp17a1.
- 5-alpha-dihydrotestosterone + H+ + NADPH => 5alpha-androstane-3alpha,17beta-diol + NADP+ in the cytosol. MA-R01978 (EC 1.1.1.50), encoded by Akr1c20.
- 5alpha-androstane-3alpha,17beta-diol + NADP+ => 5-alpha-dihydrotestosterone + H+ + NADPH in the cytosol. (reversible) (EC 1.1.1.50), encoded by Akr1c20.
- 5-alpha-dihydrotestosterone + NADH => pmet_MA-R02022 in the cytosol. (arm), encoded by Hsd3b1 or Hsd3b6.
- 0.00016835 prot_P24815 + pmet_MA-R02022 => androstenediol + H+ + NAD+ in the cytosol. (No1), encoded by Hsd3b1.
- androstenediol + H+ + NAD+ => pmet_MA-R02022_REV in the cytosol. (reversible) (arm), encoded by Hsd3b1 or Hsd3b6.
- 0.0023148 prot_P24815 + pmet_MA-R02022_REV => 5-alpha-dihydrotestosterone + NADH in the cytosol. (reversible) (No1), encoded by Hsd3b1.
- 5-alpha-dihydrotestosterone + H+ + sulfate + 4.2867e-05 prot_P50427 => 5alpha-dihydrotestosterone-sulfate + H2O in the cytosol. (No1), encoded by Sts.
- 5alpha-dihydrotestosterone-sulfate + H2O + 4.2867e-05 prot_P50427 => 5-alpha-dihydrotestosterone + H+ + sulfate in the cytosol. (reversible) (No1), encoded by Sts.
- androsterone + H+ + sulfate + 4.2867e-05 prot_P50427 => androsterone sulfate + H2O in the cytosol. (reversible) (No1), encoded by Sts.
- androsterone sulfate + H2O + 4.2867e-05 prot_P50427 => androsterone + H+ + sulfate in the cytosol. (No1), encoded by Sts.
- 0.0023148 prot_O35469 + pmet_MA-R02022_REV => 5-alpha-dihydrotestosterone + NADH in the cytosol. (reversible) (No2), encoded by Hsd3b6.
- 0.00016835 prot_O35469 + pmet_MA-R02022 => androstenediol + H+ + NAD+ in the cytosol. (No2), encoded by Hsd3b6.
- H+ + NADPH + O2 + pregnenolone + 2.1701e-06 prot_P27786 => 17alpha-hydroxypregnenolone + H2O + NADP+ in the cytosol. (No1), encoded by Cyp17a1.
- 17alpha-hydroxypregnenolone + 2 H+ + 2 NADPH + O2 + 2.1701e-06 prot_P27786 => acetaldehyde + dehydroepiandrosterone + 2 H2O + 2 NADP+ in the cytosol. (No1), encoded by Cyp17a1.
- dehydroepiandrosterone + NAD+ => pmet_MA-R01967 in the cytosol. (arm), encoded by Hsd3b1 or Hsd3b6.
- 5.6805e-08 prot_P24815 + pmet_MA-R01967 => 5-androstene-3,17-dione + H+ + NADH in the cytosol. (No1), encoded by Hsd3b1.
- 5-androstene-3,17-dione + H+ + NAD+ => pmet_MA-R01970 in the cytosol. (arm), encoded by Hsd3b1 or Hsd3b6.
- 0.0023148 prot_P24815 + pmet_MA-R01970 => 4-androstene-3,17-dione + NADH in the cytosol. (No1), encoded by Hsd3b1.
- 4-androstene-3,17-dione + H+ + NADPH => pmet_MA-R01973 in the cytosol. (arm), encoded by Akr1c6 or H2-Ke6 or Hsd17b1 or Hsd17b11 or Hsd17b12 or Hsd17b2 or Hsd17b3 or Hsd17b6 or Hsd17b7.
- 8.1699e-06 prot_P70694 + pmet_MA-R01973 => NADP+ + testosterone in the cytosol. (No1), encoded by Akr1c6.
- H+ + NADPH + testosterone => pmet_MA-R01976 in the cytosol. (arm), encoded by Srd5a1 or Srd5a2 or Srd5a3.
- 0.0017361 prot_Q68FF9 + pmet_MA-R01976 => 5-alpha-dihydrotestosterone + NADP+ in the cytosol. (No1), encoded by Srd5a1.
- 0.0017361 prot_Q99N99 + pmet_MA-R01976 => 5-alpha-dihydrotestosterone + NADP+ in the cytosol. (No2), encoded by Srd5a2.
- 0.0017361 prot_Q9WUP4 + pmet_MA-R01976 => 5-alpha-dihydrotestosterone + NADP+ in the cytosol. (No3), encoded by Srd5a3.
- 6.6138e-05 prot_P50171 + pmet_MA-R01973 => NADP+ + testosterone in the cytosol. (No2), encoded by H2-Ke6.
- 6.6138e-05 prot_P51656 + pmet_MA-R01973 => NADP+ + testosterone in the cytosol. (No3), encoded by Hsd17b1.
- 6.6138e-05 prot_Q9EQ06 + pmet_MA-R01973 => NADP+ + testosterone in the cytosol. (No4), encoded by Hsd17b11.
- 6.6138e-05 prot_O70503 + pmet_MA-R01973 => NADP+ + testosterone in the cytosol. (No5), encoded by Hsd17b12.
- 6.6138e-05 prot_P51658 + pmet_MA-R01973 => NADP+ + testosterone in the cytosol. (No6), encoded by Hsd17b2.
- pmet_MA-R01973 + 6.6138e-05 prot_P70385 => NADP+ + testosterone in the cytosol. (No7), encoded by Hsd17b3.
- 6.6138e-05 prot_Q9R092 + pmet_MA-R01973 => NADP+ + testosterone in the cytosol. (No8), encoded by Hsd17b6.
- 0.00038052 prot_O88736 + pmet_MA-R01973 => NADP+ + testosterone in the cytosol. (No9), encoded by Hsd17b7.
- 4-androstene-3,17-dione + H+ + NADPH + 0.00015432 prot_Q8VCX1 => 5alpha-androstane-3,17-dione + NADP+ in the cytosol. (No1), encoded by Akr1d1.
- 5alpha-androstane-3,17-dione + H+ + NADH + 6.7751e-06 prot_P70694 => androsterone + NAD+ in the cytosol. (No1), encoded by Akr1c6.
- 5alpha-androstane-3,17-dione + H+ + NADPH + 8.1699e-06 prot_P70694 => androsterone + NADP+ in the cytosol. (No1), encoded by Akr1c6.
- 5alpha-androstane-3,17-dione + NADP+ + 0.00015432 prot_Q8VCX1 => 4-androstene-3,17-dione + H+ + NADPH in the cytosol. (reversible) (No1), encoded by Akr1d1.
- 0.0023148 prot_O35469 + pmet_MA-R01970 => 4-androstene-3,17-dione + NADH in the cytosol. (No2), encoded by Hsd3b6.
- 5.6805e-08 prot_O35469 + pmet_MA-R01967 => 5-androstene-3,17-dione + H+ + NADH in the cytosol. (No2), encoded by Hsd3b6.
- dehydroepiandrosterone + PAPS + 0.00053419 prot_P49891 => dehydroepiandrosterone sulfate + H+ + PAP in the cytosol. (No1), encoded by Sult1e1.
- 17alpha-hydroxypregnenolone + NADPH + O2 => pmet_MA-R01959 in the cytosol. (arm), encoded by Bco2 or Cyp17a1.
- pmet_MA-R01959 + 0.052411 prot_Q99NF1 => acetate + dehydroepiandrosterone + H2O + NADP+ in the cytosol. (No1), encoded by Bco2.
- 2.1701e-06 prot_P27786 + pmet_MA-R01959 => acetate + dehydroepiandrosterone + H2O + NADP+ in the cytosol. (No2), encoded by Cyp17a1.
- 17alpha-hydroxypregnenolone + PAPS + 0.00013889 prot_O35400 => 17alpha-hydroxypregnenolone sulfate + H+ + PAP in the cytosol. (No1), encoded by Sult2b1.
- 17alpha-hydroxypregnenolone sulfate + H2O + 4.2867e-05 prot_P50427 => 17alpha-hydroxypregnenolone + H+ + sulfate in the cytosol. (No1), encoded by Sts.
- 17alpha-hydroxypregnenolone + NAD+ => pmet_MA-R01982 in the cytosol. (arm), encoded by Hsd3b1 or Hsd3b6.
- 0.0023148 prot_P24815 + pmet_MA-R01982 => H+ + NADH + pregn-5-ene-3,20-dione-17-ol in the cytosol. (No1), encoded by Hsd3b1.
- pregn-5-ene-3,20-dione-17-ol => pmet_MA-R01983 in the cytosol. (arm), encoded by Hsd3b1 or Hsd3b6.
- 5.6805e-08 prot_P24815 + pmet_MA-R01983 => 17alpha-hydroxyprogesterone in the cytosol. (No1), encoded by Hsd3b1.
- 5.6805e-08 prot_O35469 + pmet_MA-R01983 => 17alpha-hydroxyprogesterone in the cytosol. (No2), encoded by Hsd3b6.
- 0.0023148 prot_O35469 + pmet_MA-R01982 => H+ + NADH + pregn-5-ene-3,20-dione-17-ol in the cytosol. (No2), encoded by Hsd3b6.
- PAPS + pregnenolone + 0.00013889 prot_O35400 => H+ + PAP + pregnenolone sulfate in the cytosol. (No1), encoded by Sult2b1.
- H2O + pregnenolone sulfate + 4.2867e-05 prot_P50427 => H+ + pregnenolone + sulfate in the cytosol. (No1), encoded by Sts.
- H+ + NAD+ + androstenediol => pmet_MA-R03400 in the mitochondria. 3Beta-Hydroxy-Delta5-Steroid Dehydrogenase (arm), encoded by Hsd3b1 or Hsd3b6.
- 0.0023148 prot_P24815 [cytosol] + pmet_MA-R03400 [mitochondria] => NADH [mitochondria] + 5-alpha-dihydrotestosterone [mitochondria]. 3Beta-Hydroxy-Delta5-Steroid Dehydrogenase (No1), encoded by Hsd3b1.
- NADH + 5-alpha-dihydrotestosterone => pmet_MA-R03400_REV in the mitochondria. 3Beta-Hydroxy-Delta5-Steroid Dehydrogenase (reversible) (arm), encoded by Hsd3b1 or Hsd3b6.
- 0.00016835 prot_P24815 [cytosol] + pmet_MA-R03400_REV [mitochondria] => H+ [mitochondria] + NAD+ [mitochondria] + androstenediol [mitochondria]. 3Beta-Hydroxy-Delta5-Steroid Dehydrogenase (reversible) (No1), encoded by Hsd3b1.
- 0.00016835 prot_O35469 [cytosol] + pmet_MA-R03400_REV [mitochondria] => H+ [mitochondria] + NAD+ [mitochondria] + androstenediol [mitochondria]. 3Beta-Hydroxy-Delta5-Steroid Dehydrogenase (reversible) (No2), encoded by Hsd3b6.
- 0.0023148 prot_O35469 [cytosol] + pmet_MA-R03400 [mitochondria] => NADH [mitochondria] + 5-alpha-dihydrotestosterone [mitochondria]. 3Beta-Hydroxy-Delta5-Steroid Dehydrogenase (No2), encoded by Hsd3b6.
- H+ [lysosome] + sulfate [lysosome] + 5-alpha-dihydrotestosterone [lysosome] + 4.2867e-05 prot_P50427 [cytosol] => H2O [lysosome] + 5alpha-dihydrotestosterone-sulfate [lysosome]. Steryl-Sulfatase (No1), encoded by Sts.
- H2O [lysosome] + 5alpha-dihydrotestosterone-sulfate [lysosome] + 4.2867e-05 prot_P50427 [cytosol] => H+ [lysosome] + sulfate [lysosome] + 5-alpha-dihydrotestosterone [lysosome]. Steryl-Sulfatase (reversible) (No1), encoded by Sts.
- H+ [lysosome] + sulfate [lysosome] + androsterone [lysosome] + 4.2867e-05 prot_P50427 [cytosol] => H2O [lysosome] + androsterone sulfate [lysosome]. Steryl-Sulfatase (No1), encoded by Sts.
- H2O [lysosome] + androsterone sulfate [lysosome] + 4.2867e-05 prot_P50427 [cytosol] => H+ [lysosome] + sulfate [lysosome] + androsterone [lysosome]. Steryl-Sulfatase (reversible) (No1), encoded by Sts.

Subsystem: Androgen metabolism